AGORA2 Blautia nov ERR2230061: Vitamin B6 metabolism
Organism: Blautia nov ERR2230061
7 reactions and 6 genes.

- D-Erythrose 4-phosphate + H2O + NAD+ <=> 4-Phospho-D-erythronate + 2 H+ + NADH in the cytosol. Erythrose 4-phosphate dehydrogenase (EC 1.2.1.72), encoded by ERR2230061.contigs.RAST.CDS.2247.
- Glyceraldehyde 3-phosphate + L-glutamine + D-ribulose 5-phosphate(2-) => L-glutamate + 3 H2O + H+ + phosphate + Pyridoxal 5-phosphate in the cytosol. Pyridoxine biosynthesis glutamine amidotransferase (EC 2.4.2.-), encoded by ERR2230061.contigs.RAST.CDS.4377 or ERR2230061.contigs.RAST.CDS.4376.
- L-glutamate + 2-Oxo-3-hydroxy-4-phosphobutanoate <=> 2-Oxoglutarate + O-Phospho-4-hydroxy-L-threonine in the cytosol. O-Phospho-4-hydroxy-L-threonine:2-oxoglutarate aminotransferase (EC 2.6.1.52), encoded by ERR2230061.contigs.RAST.CDS.201.
- H2O + O-Phospho-4-hydroxy-L-threonine => 4-Hydroxy-L-threonine + phosphate in the cytosol. 4-Hydroxy-L-threonine synthase (EC 4.2.3.1), encoded by ERR2230061.contigs.RAST.CDS.1562.
- ATP + Pyridoxamine => ADP + H+ + Pyridoxamine 5-phosphate in the cytosol. Pyridoxamine Kinase (EC 2.7.1.35), encoded by ERR2230061.contigs.RAST.CDS.1706.
- ATP + Pyridoxal => ADP + H+ + Pyridoxal 5-phosphate in the cytosol. Pyridoxal Kinase (EC 2.7.1.35), encoded by ERR2230061.contigs.RAST.CDS.1706.
- ATP + Pyridoxine => ADP + H+ + Pyridoxine 5-phosphate in the cytosol. Pyridoxine Kinase (EC 2.7.1.35), encoded by ERR2230061.contigs.RAST.CDS.1706.